A KEGG organism pathway
Organism: Candidatus Endomicrobiellum trichonymphae Rs-D17 (Prokaryotes > Bacteria > Elusimicrobiota > Endomicrobiellum)
Genes are placed on KEGG's reference pathway by orthology. The organism may not use every step.
Only part of this genome's gene assignments is listed here.

Reactions:
  Enzyme N6-(dihydrolipoyl)lysine <=> Enzyme N6-(lipoyl)lysine. Enzyme N6-(dihydrolipoyl)lysine + NAD+ <=> Enzyme N6-(lipoyl)lysine + NADH + H+ (R07618, EC 1.8.1.4). Catalysed by dihydrolipoyl dehydrogenase: pdhD (RSTT_445).
  2-Oxoglutarate <=> Succinyl-CoA. 2 Reduced ferredoxin + Succinyl-CoA + CO2 + 2 H+ <=> 2 Oxidized ferredoxin + 2-Oxoglutarate + CoA (R01197, EC 1.2.7.11, 1.2.7.3). Catalysed by 2-oxoglutarate/2-oxoacid ferredoxin oxidoreductase subunit alpha: korA (RSTT_220); 2-oxoglutarate/2-oxoacid ferredoxin oxidoreductase subunit beta: korB (RSTT_219); 2-oxoglutarate ferredoxin oxidoreductase subunit delta: korD (RSTT_221); 2-oxoglutarate ferredoxin oxidoreductase subunit gamma: korG (RSTT_328).
  Fumarate <=> (S)-Malate. (S)-Malate <=> Fumarate + H2O (R01082, EC 4.2.1.2). Catalysed by fumarate hydratase subunit alpha: fumA (RSTT_262); fumarate hydratase subunit beta: fumB (RSTT_263).
  Pyruvate <=> Acetyl-CoA. 2 Reduced ferredoxin + Acetyl-CoA + CO2 + 2 H+ <=> 2 Oxidized ferredoxin + Pyruvate + CoA (R01196, EC 1.2.7.1, 1.2.7.11). Catalysed by pyruvate ferredoxin oxidoreductase alpha subunit: porA (RSTT_254); pyruvate ferredoxin oxidoreductase beta subunit: porB (RSTT_255); pyruvate ferredoxin oxidoreductase delta subunit: porD (RSTT_253); pyruvate ferredoxin oxidoreductase gamma subunit: porC (RSTT_252); 2-oxoglutarate/2-oxoacid ferredoxin oxidoreductase subunit alpha: korA; 2-oxoglutarate/2-oxoacid ferredoxin oxidoreductase subunit beta: korB.
  Oxaloacetate => Phosphoenolpyruvate. GTP + Oxaloacetate <=> GDP + Phosphoenolpyruvate + CO2 (R00431, EC 4.1.1.32). Catalysed by phosphoenolpyruvate carboxykinase (GTP): pckA (RSTT_307).
  Oxaloacetate => Phosphoenolpyruvate. ITP + Oxaloacetate <=> IDP + Phosphoenolpyruvate + CO2 (R00726, EC 4.1.1.32). Catalysed by phosphoenolpyruvate carboxykinase (GTP): pckA.

Name of this pathway: Citrate cycle (TCA cycle) - Candidatus Endomicrobiellum trichonymphae Rs-D17
KEGG pathway eti00020
Class: Metabolism > Carbohydrate metabolism

Modules complete in this genome:
  Pyruvate oxidation, pyruvate => acetyl-CoA (M00307)
